One subsystem of SRR22360817_bin.20 (ParkinsonLab/Chicken_microbiome), a genome-scale metabolic model of an organism or community that the file does not name: 5 reactions and 1 gene.

1. alpha-D-Glucose 1-phosphate 1,6-phosphomutase, EC 5.4.2.2, 2.7.5.1
   Glucose-1-phosphate ⇌ D-glucose-6-phosphate  (cytosol)
   Genes: k141_203670_14640_16037

2. D-Ribose 1,5-phosphomutase, EC 5.4.2.2, 2.7.5.1
   Ribose 1-phosphate ⇌ ribose-5-phosphate  (cytosol)
   Genes: k141_203670_14640_16037

3. alpha-D-Hexose 1-phosphate 1,6-phosphomutase, EC 5.4.2.2, 2.7.5.1
   alpha-D-Hexose 1-phosphate ⇌ alpha-D-Hexose 6-phosphate  (cytosol)
   Genes: k141_203670_14640_16037

4. alpha-D-glucose 1,6-phosphomutase, EC 5.4.2.2, 2.7.5.1
   Glucose-1-phosphate ⇌ beta-D-Glucose 6-phosphate  (cytosol)
   Genes: k141_203670_14640_16037

5. D-Ribose 1,5-phosphomutase, EC 5.4.2.2, 2.7.5.1
   Ribose 1-phosphate ⇌ alpha-D-Ribose 5-phosphate  (cytosol)
   Genes: k141_203670_14640_16037

Subsystem: CDP-6-deoxy-D-gulose biosynthesis